Pathway: Phosphotransferase system (PTS) - Escherichia coli W
KEGG pathway ell02060
Organism: Escherichia coli W (Prokaryotes > Bacteria > Enterobacteria > Escherichia)
Projected from a reference pathway through KEGG orthologs, so not all of it need apply to this organism.
Class: Environmental Information Processing > Membrane transport

## Interactions and regulation (reference wiring, genes placed by orthology)
  Key: -> activation, -| inhibition, => induced expression, =| repressed expression, --- binding, -+- dissociation, ..> indirect effect, -/- lost interaction, ... state change.
  ptsI -> ptsH (phosphorylation)
  ptsH -> the complex of crr + ptsG; nagE; the complex of malX + crr; bglF; the complex of ascF + crr; the complex of treB + crr; the complex of murP + crr; the complex of bcgF/chbC + bcgE/chbB + bcgI/chbA; cmtB/cmtA/mtlA; mngA; the complex of manZ + manY + manX; the complex of agaV + WFL_16655 [agaE] + agaW + WFL_16660 [agaF]; the complex of agaB + WFL_16660 [agaF] + agaD + agaC; the complex of srlE + srlB + srlA; the complex of gatB + gatC + gatA; the complex of ulaA + ulaC + ulaB1/ulaB2 (phosphorylation)
  The complex of crr + ptsG is linked to D-Glucose 6-phosphate (relation type not given)
  The complex of manZ + manY + manX is linked to D-Mannose 6-phosphate (relation type not given)
  nagE is linked to N-Acetyl-D-glucosamine 6-phosphate (relation type not given)
  The complex of malX + crr is linked to Maltose 6'-phosphate/D-Glucose 6-phosphate (relation type not given)
  bglF is linked to Arbutin 6-phosphate/Salicin 6-phosphate (relation type not given)
  The complex of ascF + crr is linked to Arbutin 6-phosphate/Salicin 6-phosphate/6-Phospho-beta-D-glucosyl-(1,4)-D-glucose (relation type not given)
  The complex of agaB + WFL_16660 [agaF] + agaD + agaC is linked to D-Galactosamine 6-phosphate (relation type not given)
  The complex of agaV + WFL_16655 [agaE] + agaW + WFL_16660 [agaF] is linked to N-Acetyl-D-galactosamine 6-phosphate (relation type not given)
  The complex of murP + crr is linked to N-Acetylmuramic acid 6-phosphate (relation type not given)
  The complex of treB + crr is linked to alpha,alpha'-Trehalose 6-phosphate (relation type not given)
  The complex of gatB + gatC + gatA is linked to Galactitol 1-phosphate (relation type not given)
  The complex of srlE + srlB + srlA is linked to Sorbitol 6-phosphate (relation type not given)
  mngA is linked to 2-O-(6-Phospho-alpha-mannosyl)-D-glycerate (relation type not given)
  cmtB/cmtA/mtlA is linked to D-Mannitol 1-phosphate (relation type not given)
  The complex of ulaA + ulaC + ulaB1/ulaB2 is linked to L-Ascorbate 6-phosphate (relation type not given)
  The complex of bcgF/chbC + bcgE/chbB + bcgI/chbA is linked to N,N'-Diacetylchitobiose 6'-phosphate/6-Phospho-beta-D-glucosyl-(1,4)-D-glucose (relation type not given)
  ptsI -> fruB/ptsH (phosphorylation)
  fruB/ptsH -> fruA (phosphorylation)
  D-Glucose is linked to the complex of crr + ptsG (relation type not given)
  D-Mannose is linked to the complex of manZ + manY + manX (relation type not given)
  fruK is linked to beta-D-Fructose 1,6-bisphosphate (relation type not given)
  N-Acetyl-D-glucosamine is linked to nagE (relation type not given)
  Maltose/D-Glucose is linked to the complex of malX + crr (relation type not given)
  ptsP -> npr (phosphorylation)
  npr -> ptsN (phosphorylation)
  Arbutin/Salicin is linked to bglF (relation type not given)
  Arbutin/Salicin/Cellobiose is linked to the complex of ascF + crr (relation type not given)
  N-Acetyl-D-galactosamine is linked to the complex of agaV + WFL_16655 [agaE] + agaW + WFL_16660 [agaF] (relation type not given)
  D-Galactosamine is linked to the complex of agaB + WFL_16660 [agaF] + agaD + agaC (relation type not given)
  Nitrogen is linked to ptsN (relation type not given)
  alpha,alpha-Trehalose is linked to the complex of treB + crr (relation type not given)
  N-Acetylmuramate is linked to the complex of murP + crr (relation type not given)
  D-Sorbitol is linked to the complex of srlE + srlB + srlA (relation type not given)
  Galactitol is linked to the complex of gatB + gatC + gatA (relation type not given)
  Mannitol is linked to cmtB/cmtA/mtlA (relation type not given)
  2-O-(alpha-D-Mannosyl)-D-glycerate is linked to mngA (relation type not given)
  Ascorbate is linked to the complex of ulaA + ulaC + ulaB1/ulaB2 (relation type not given)
  Cellobiose/Chitobiose is linked to the complex of bcgF/chbC + bcgE/chbB + bcgI/chbA (relation type not given)

## Genes
  fruK (WFL_11590): 1-phosphofructokinase [K00882; EC 2.7.1.56]
  WFL_16660: PTS system, mannose/sorbose-specific, IIA component [K02744; EC 2.7.1.-]
  agaV (WFL_16645): PTS system N-acetylgalactosamine-specific transporter subunit IIB [K02745; EC 2.7.1.-]
  agaW (WFL_16650): N-acetylgalactosamine-specific enzyme IIC component of PTS [K02746]
  WFL_16655: PTS system N-acetylgalactosamine-specific IID component [K02747]
  glvC (WFL_19455): PTS system arbutin-like IIC component [K02750; EC 2.7.1.208, 2.7.1.-]
  ascF (WFL_14220): PTS system cellobiose/arbutin/salicin-specific transporter subunits IIBC [K02753; EC 2.7.1.-]
  bglF (WFL_19655): PTS system beta-glucoside-specific transporter subunits IIABC [K02757; EC 2.7.1.-]
  bcgI (WFL_08150): putative PTS system, cellobiose-specific IIA component [K02759; EC 2.7.1.196, 2.7.1.205]
  chbA (WFL_09340): PTS system N,N'-diacetylchitobiose-specific transporter subunit IIA [K02759; EC 2.7.1.196, 2.7.1.205]
  bcgE (WFL_08160): putative PTS system, cellobiose-specific IIB component [K02760; EC 2.7.1.196, 2.7.1.205]
  chbB (WFL_09350): PTS system N,N'-diacetylchitobiose-specific transporter subunit IIB [K02760; EC 2.7.1.196, 2.7.1.205]
  bcgF (WFL_08155): putative phosphotransferase system IIC component [K02761]
  chbC (WFL_09345): PTS system N,N'-diacetylchitobiose-specific transporter subunit IIC [K02761]
  fruA (WFL_11585): PTS system fructose-specific transporter subunits IIBC [K02770; EC 2.7.1.202]
  gatA (WFL_11230): PTS system galactitol-specific transporter subunit IIA [K02773; EC 2.7.1.200]
  gatB (WFL_11225): PTS system galactitol-specific transporter subunit IIB [K02774; EC 2.7.1.200]
  gatC (WFL_11220): PTS system, galactitol-specific IIC component [K02775]
  crr (WFL_12955): PTS system glucose-specific transporter subunit [K02777; EC 2.7.1.-]
  ptsG (WFL_05905): PTS system glucose-specific transporter subunits IIBC [K02779; EC 2.7.1.199]
  srlB (WFL_14165): PTS system glucitol/sorbitol-specific transporter subunit IIA [K02781; EC 2.7.1.198]
  srlE (WFL_14160): glucitol/sorbitol-specific enzyme IIB component [K02782; EC 2.7.1.198]
  srlA (WFL_14155): Glucitol/sorbitol permease IIC component [K02783]
  ptsH (WFL_12945): PTS system phosphohistidinoprotein-hexose phosphotransferase subunit Hpr [K02784]
  malX (WFL_08750): bifunctional PTS system maltose and glucose-specific transporter subunits IICB [K02791; EC 2.7.1.199, 2.7.1.208]
  manX (WFL_09760): PTS system mannose-specific transporter subunits IIAB [K02794; EC 2.7.1.191]
  manY (WFL_09765): PTS system mannose-specific transporter subunit IIC [K02795]
  manZ (WFL_09770): PTS system mannose-specific transporter subunit IID [K02796]
  cmtB (WFL_15590): putative PTS system mannitol-specific transporter subunit IIA [K02798; EC 2.7.1.197]
  cmtA (WFL_15585): putative fused mannitol-specific PTS enzymes: IIB component/IIC component [K02800; EC 2.7.1.197]
  mtlA (WFL_18935): PTS system mannitol-specific transporter subunit IICBA [K02800; EC 2.7.1.197]
  nagE (WFL_03595): PTS system N-acetyl glucosamine specific transporter subunits IIABC [K02804; EC 2.7.1.193]
  ptsN (WFL_17005): PTS system sugar transporter subunit IIA [K02806; EC 2.7.1.-]
  treB (WFL_22395): PTS system trehalose(maltose)-specific transporter subunits IIBC [K02819; EC 2.7.1.201]
  ulaC (WFL_22170): PTS system L-ascorbate-specific transporter subunit IIA [K02821; EC 2.7.1.194]
  ulaB1 (WFL_22160): PTS system L-ascorbate-specific transporter subunit IIB [K02822; EC 2.7.1.194]
  ulaB2 (WFL_22165): putative PTS system transporter subunit IIB [K02822; EC 2.7.1.194]
  ulaA (WFL_22155): PTS system ascorbate-specific transporter subunit IIC [K03475]
  ptsI (WFL_12950): phosphoenolpyruvate-protein phosphotransferase [K08483; EC 2.7.3.9]
  ptsP (WFL_15000): fused phosphoenolpyruvate-protein phosphotransferase PtsP/GAF domain protein [K08484; EC 2.7.3.9]
  npr (WFL_17015): phosphohistidinoprotein-hexose phosphotransferase component of N-regulated PTS system (Npr) [K08485]
  agaB (WFL_16680): PTS system N-acetylgalactosamine-specific transporter subunit IIB [K10984; EC 2.7.1.-]
  agaC (WFL_16685): PTS system N-acetylgalactosamine-specific transporter subunit IIC [K10985]
  agaD (WFL_16690): PTS system N-acetylgalactosamine-specific transporter subunit IID [K10986]
  fruB (WFL_11595): bifunctional PTS system fructose-specific transporter subunit IIA/HPr protein [K11183; EC 2.7.1.202]
  murP (WFL_13010): PTS system N-acetylmuramic acid transporter subunits EIIBC [K11192; EC 2.7.1.192]
  mngA (WFL_03830): PTS system 2-O-a-mannosyl-D-glycerate specific transporter subunit IIABC [K11200; EC 2.7.1.195]
